Metabolic pathways - Burkholderia sp. MS389 (part 9 of 10)
KEGG pathway burm01100
Organism: Burkholderia sp. MS389 (Prokaryotes > Bacteria > Betaproteobacteria > Burkholderia)
Genes are placed on KEGG's reference pathway by orthology. The organism may not use every step.
Only part of this genome's gene assignments is listed here.

Further reactions:
Thymine <=> Thymidine. Thymidine + Orthophosphate <=> Thymine + 2-Deoxy-D-ribose 1-phosphate (R01570, EC 2.4.2.2, 2.4.2.4). Catalysed by thymidine phosphorylase: deoA (GJG85_30315); purine/pyrimidine-nucleoside phosphorylase: GJG85_19660.
Thymidine <=> dTMP. dTMP + H2O <=> Thymidine + Orthophosphate (R01569, EC 3.1.3.5). Catalysed by 5'/3'-nucleotidase: surE.
7,8-Diaminononanoate <=> 8-Amino-7-(carboxyamino)nonanoate. 7,8-Diaminononanoate + CO2 <=> 8-Amino-7-(carboxyamino)nonanoate (R12933, EC 6.3.3.3). Catalysed by dethiobiotin synthetase: bioD.
Pimeloyl-CoA <=> 6-Carboxyhex-2-enoyl-CoA. Pimeloyl-CoA + NAD+ <=> 6-Carboxyhex-2-enoyl-CoA + NADH + H+ (R05311, EC 1.3.1.62). Catalysed by pimeloyl-CoA dehydrogenase large subunit: GJG85_11905; pimeloyl-CoA dehydrogenase small subunit: GJG85_11900, GJG85_15225.
3-Hydroxypimeloyl-CoA <=> 3-Oxopimeloyl-CoA. 3-Hydroxypimeloyl-CoA + NAD+ <=> 3-Oxopimeloyl-CoA + NADH + H+ (R05305, EC 1.1.1.35). Catalysed by 3-hydroxyacyl-CoA dehydrogenase: GJG85_10080, GJG85_14425, GJG85_15235.
3-Oxopimeloyl-CoA <=> Glutaryl-CoA. 3-Oxopimeloyl-CoA + CoA <=> Glutaryl-CoA + Acetyl-CoA (R05586, EC 2.3.1.16). Catalysed by acetyl-CoA acyltransferase: GJG85_10070, GJG85_14420.
Biotin <=> Biotinyl-5'-AMP. ATP + Biotin <=> Diphosphate + Biotinyl-5'-AMP (R01074, EC 6.3.4.15). Catalysed by BirA family transcriptional regulator, biotin operon repressor / biotin---[acetyl-CoA-carboxylase] ligase: GJG85_15360.
Biotinyl-5'-AMP <=> Holo-[carboxylase]. Biotinyl-5'-AMP + Apo-[carboxylase] <=> AMP + Holo-[carboxylase] (R05145, EC 6.3.4.15). Catalysed by BirA family transcriptional regulator, biotin operon repressor / biotin---[acetyl-CoA-carboxylase] ligase: GJG85_15360.
(S)-Allantoin <=> (R)(-)-Allantoin (R03925, EC 5.1.99.3). Catalysed by allantoin racemase: GJG85_10400, GJG85_16985.
(S)-Ureidoglycine <=> (S)-Ureidoglycolate. (S)-Ureidoglycine + H2O <=> (S)-Ureidoglycolate + Ammonia (R05554, EC 3.5.3.26). Catalysed by (S)-ureidoglycine aminohydrolase: GJG85_24335.
(S)-Ureidoglycolate <=> Urea. (S)-Ureidoglycolate <=> Glyoxylate + Urea (R00776, EC 4.3.2.3). Catalysed by ureidoglycolate lyase: GJG85_03295, GJG85_10380.
Urea <=> Urea-1-carboxylate. ATP + Urea + HCO3- <=> ADP + Orthophosphate + Urea-1-carboxylate (R00774, EC 6.3.4.6). Catalysed by urea/guanidine carboxylase: uca (GJG85_31975).
Urea-1-carboxylate <=> CO2. Urea-1-carboxylate + H2O <=> 2 CO2 + 2 Ammonia (R00005, EC 3.5.1.54). Catalysed by allophanate hydrolase: atzF (GJG85_31980).
Urea <=> HCO3-. Urea + 2 H2O <=> HCO3- + 2 Ammonia (R13420, EC 3.5.1.5). Catalysed by urease subunit alpha: ureC (GJG85_04510); urease subunit beta: GJG85_04515; urease subunit gamma: ureA (GJG85_04520).
HCO3- <=> CO2. HCO3- + H+ <=> CO2 + H2O (R10092, EC 4.2.1.1). Catalysed by carbonic anhydrase: GJG85_12035, GJG85_15485; carbonic anhydrase: GJG85_11200.
alpha-Maltose 1-phosphate <=> Amylose. alpha-Maltose 1-phosphate + Amylose(n) <=> Orthophosphate + Amylose(n+2) (R09994, EC 2.4.99.16). Catalysed by starch synthase (maltosyl-transferring): GJG85_33570.
Starch <=> Dextrin. Starch <=> Dextrin + Maltose (R02112, EC 3.2.1.1). Catalysed by maltose alpha-D-glucosyltransferase / alpha-amylase: treS (GJG85_33575).
Maltodextrin <=> Maltose. Maltodextrin + H2O <=> Maltose (R11262, EC 3.2.1.1). Catalysed by maltose alpha-D-glucosyltransferase / alpha-amylase: treS.
Maltose <=> D-Glucose. Maltose + H2O <=> 2 D-Glucose (R00028, EC 3.2.1.20). Catalysed by alpha-glucosidase: GJG85_17565.
Maltose <=> alpha,alpha-Trehalose (R01557, EC 5.4.99.16). Catalysed by maltose alpha-D-glucosyltransferase / alpha-amylase: treS.
Maltose <=> D-Glucose. Amylose + n D-Glucose <=> n Maltose (R05196, EC 2.4.1.25). Catalysed by 4-alpha-glucanotransferase: malQ.
Tetrahydrobiopterin <=> 4a-Hydroxytetrahydrobiopterin. L-Phenylalanine + Tetrahydrobiopterin + Oxygen <=> L-Tyrosine + 4a-Hydroxytetrahydrobiopterin (R07211, EC 1.14.16.1). Catalysed by phenylalanine-4-hydroxylase: GJG85_00625.
4a-Hydroxytetrahydrobiopterin <=> Dihydrobiopterin. 4a-Hydroxytetrahydrobiopterin <=> Dihydrobiopterin + H2O (R04734, EC 4.2.1.96). Catalysed by 4a-hydroxytetrahydrobiopterin dehydratase: GJG85_00620.
Tetrahydrobiopterin <=> 7,8-Dihydrobiopterin. Tetrahydrobiopterin + NADP+ <=> 7,8-Dihydrobiopterin + NADPH + H+ (R11765, EC 1.5.1.3). Catalysed by dihydrofolate reductase: GJG85_05370.
O-Acetyl-L-serine <=> S-Sulfo-L-cysteine. O-Acetyl-L-serine + Thiosulfate <=> S-Sulfo-L-cysteine + Acetate (R03132, EC 2.5.1.144). Catalysed by S-sulfo-L-cysteine synthase (O-acetyl-L-serine-dependent): cysM (GJG85_05235).
Naringenin <=> Naringenin 7-O-beta-D-glucoside. Naringenin 7-O-beta-D-glucoside + H2O <=> Naringenin + beta-D-Glucose (R13081, EC 3.2.1.21). Catalysed by beta-glucosidase: GJG85_12785, GJG85_17695; beta-glucosidase: GJG85_15590.
(S)-4-Hydroxymandelonitrile <=> Dhurrin. Dhurrin + H2O <=> (S)-4-Hydroxymandelonitrile + beta-D-Glucose (R10035, EC 3.2.1.21). Catalysed by beta-glucosidase: GJG85_12785, GJG85_17695; beta-glucosidase: GJG85_15590.
Galactosylceramide <=> Sulfatide. Sulfatide + H2O <=> Galactosylceramide + Sulfate (R04856, EC 3.1.6.1). Catalysed by arylsulfatase: GJG85_27085.
Reduced FMN <=> FMN. Reduced FMN + NADP+ <=> FMN + NADPH + H+ (R05706, EC 1.5.1.38). Catalysed by FMN reductase: GJG85_23210, msuE.
Reduced FMN <=> Dimethylbenzimidazole. Reduced FMN + Oxygen <=> Dimethylbenzimidazole + D-Erythrose 4-phosphate + H2O (R09083, EC 1.13.11.79). Catalysed by 5,6-dimethylbenzimidazole synthase: bluB (GJG85_04105).
Reduced FMN <=> Prenylated FMNH2. Dimethylallyl phosphate + Reduced FMN <=> Prenylated FMNH2 + Orthophosphate (R11225, EC 2.5.1.129). Catalysed by flavin prenyltransferase: GJG85_02560.
2-Hydroxyhepta-2,4-dienedioate <=> 2,4-Dihydroxyhept-2-enedioate. 2-Hydroxyhepta-2,4-dienedioate + H2O <=> 2,4-Dihydroxyhept-2-enedioate (R06897, EC 4.2.1.-). Catalysed by 2-oxo-hept-3-ene-1,7-dioate hydratase: hpaH (GJG85_17900).
2-Oxohept-3-enedioate <=> 2,4-Dihydroxyhept-2-enedioate. 2-Oxohept-3-enedioate + H2O <=> 2,4-Dihydroxyhept-2-enedioate (R04132, EC 4.2.1.-). Catalysed by 2-oxo-hept-3-ene-1,7-dioate hydratase: hpaH.
L-Ribulose 5-phosphate <=> L-Ribulose. ATP + L-Ribulose <=> ADP + L-Ribulose 5-phosphate (R02439, EC 2.7.1.16). Catalysed by ribulokinase: GJG85_21050.
Methylamine <=> Formaldehyde. Methylamine + H2O + 2 Amicyanin <=> Formaldehyde + Ammonia + 2 Reduced amicyanin + 2 H+ (R00606, EC 1.4.9.1). Catalysed by methylamine dehydrogenase light chain: GJG85_22575; methylamine dehydrogenase heavy chain: GJG85_22590.
Formaldehyde <=> Formate. Formaldehyde + NAD+ + H2O <=> Formate + NADH + H+ (R00604, EC 1.2.1.46). Catalysed by glutathione-independent formaldehyde dehydrogenase: fdhA (GJG85_22745).
S-(Hydroxymethyl)glutathione <=> S-Formylglutathione. S-(Hydroxymethyl)glutathione + NAD+ <=> S-Formylglutathione + NADH + H+ (R06983, EC 1.1.1.284). Catalysed by S-(hydroxymethyl)glutathione dehydrogenase / alcohol dehydrogenase: GJG85_13835.
S-Formylglutathione <=> Formate. S-Formylglutathione + H2O <=> Formate + Glutathione (R00527, EC 3.1.2.12). Catalysed by S-formylglutathione hydrolase: fghA (GJG85_13830).
D-Galacturonate <=> D-Galactaro-1,5-lactone. D-Galacturonate + NAD+ <=> D-Galactaro-1,5-lactone + NADH + H+ (R10841, EC 1.1.1.203). Catalysed by uronate dehydrogenase: GJG85_26780.
D-Galactaro-1,5-lactone <=> D-Galactaro-1,4-lactone (R10846, EC 5.4.1.4). Catalysed by D-galactarolactone isomerase: GJG85_19595.
Molybdoenzyme molybdenum cofactor <=> Guanylyl molybdenum cofactor. Molybdoenzyme molybdenum cofactor + GTP <=> Guanylyl molybdenum cofactor + Diphosphate (R11581, EC 2.7.7.77). Catalysed by molybdenum cofactor guanylyltransferase: mobA (GJG85_05505).
Molybdoenzyme molybdenum cofactor <=> Cytidylyl molybdenum cofactor. Molybdoenzyme molybdenum cofactor + CTP <=> Cytidylyl molybdenum cofactor + Diphosphate (R11582, EC 2.7.7.76). Catalysed by molybdenum cofactor cytidylyltransferase: GJG85_21040.
5-Oxoproline <=> L-Glutamate. ATP + 5-Oxoproline + 2 H2O <=> ADP + Orthophosphate + L-Glutamate (R00251, EC 3.5.2.9). Catalysed by 5-oxoprolinase (ATP-hydrolysing): GJG85_27130; 5-oxoprolinase (ATP-hydrolysing) subunit A: pxpA (GJG85_15530), pxpA (GJG85_16110), pxpA (GJG85_29640); 5-oxoprolinase (ATP-hydrolysing) subunit B: pxpB (GJG85_16100); 5-oxoprolinase (ATP-hydrolysing) subunit C: GJG85_16105.
Propanoate <=> Propanoyl-CoA. ATP + Propanoate + CoA <=> AMP + Diphosphate + Propanoyl-CoA (R00925, EC 6.2.1.1). Catalysed by acetyl-CoA synthetase: acs, GJG85_22095, GJG85_30365.
Propanoate <=> Propanoyl phosphate. ATP + Propanoate <=> ADP + Propanoyl phosphate (R01353, EC 2.7.2.1). Catalysed by acetate kinase: GJG85_21335.
D-Tagatose 1,6-bisphosphate <=> D-Glyceraldehyde 3-phosphate. D-Tagatose 1,6-bisphosphate <=> Glycerone phosphate + D-Glyceraldehyde 3-phosphate (R01069, EC 4.1.2.40). Catalysed by D-tagatose-1,6-bisphosphate aldolase subunit GatZ/KbaZ: GJG85_13785.
myo-Inositol 4-phosphate <=> myo-Inositol. myo-Inositol 4-phosphate + H2O <=> myo-Inositol + Orthophosphate (R01186, EC 3.1.3.25). Catalysed by myo-inositol-1(or 4)-monophosphatase: GJG85_11115.
4-Aminobutyraldehyde <=> 4-Aminobutanoate. 4-Aminobutyraldehyde + NADP+ + H2O <=> 4-Aminobutanoate + NADPH + H+ (R01986, EC 1.2.1.3). Catalysed by aldehyde dehydrogenase (NAD+): GJG85_09070, GJG85_12805, GJG85_20205, GJG85_32910.
4-Aminobutyraldehyde <=> 4-Aminobutanoate. 4-Aminobutyraldehyde + NAD+ + H2O <=> 4-Aminobutanoate + NADH + H+ (R02549, EC 1.2.1.3). Catalysed by aldehyde dehydrogenase (NAD+): GJG85_09070, GJG85_12805, GJG85_20205, GJG85_32910.
Putrescine <=> N-Acetylputrescine. Acetyl-CoA + Putrescine <=> CoA + N-Acetylputrescine (R01154, EC 2.3.1.57). Catalysed by diamine N-acetyltransferase: speG (GJG85_00140).
Putrescine <=> 4-Aminobutyraldehyde. Putrescine + Pyruvate <=> 4-Aminobutyraldehyde + L-Alanine (R08714, EC 2.6.1.113). Catalysed by putrescine---pyruvate transaminase: GJG85_11505, GJG85_15865.
5-Hydroxy-N-formylkynurenine <=> 5-Hydroxykynurenine. 5-Hydroxy-N-formylkynurenine + H2O <=> 5-Hydroxykynurenine + Formate (R04911, EC 3.5.1.9). Catalysed by arylformamidase: kynB.
3,4-Dihydroxymandelaldehyde <=> 3,4-Dihydroxyphenylethyleneglycol. 3,4-Dihydroxyphenylethyleneglycol + NAD+ <=> 3,4-Dihydroxymandelaldehyde + NADH + H+ (R04880, EC 1.1.1.1). Catalysed by S-(hydroxymethyl)glutathione dehydrogenase / alcohol dehydrogenase: GJG85_13835; alcohol dehydrogenase, propanol-preferring: adhP, GJG85_32420.
Creatinine <=> N-Methylhydantoin. Creatinine + H2O <=> N-Methylhydantoin + Ammonia (R02922, EC 3.5.4.21). Catalysed by cytosine/creatinine deaminase: codA.
L-Glutamate 5-semialdehyde <=> L-Glutamate. L-Glutamate 5-semialdehyde + NAD+ + H2O <=> L-Glutamate + NADH + H+ (R00245, EC 1.2.1.88). Catalysed by RHH-type transcriptional regulator, proline utilization regulon repressor / proline dehydrogenase / delta 1-pyrroline-5-carboxylate dehydrogenase: putA.
Galactitol <=> D-Tagatose. Galactitol + NAD+ <=> D-Tagatose + NADH + H+ (R02928, EC 1.1.1.16). Catalysed by galactitol 2-dehydrogenase / sorbitol dehydrogenase: GJG85_13795.
UDP-L-arabinose <=> UDP-L-arabinofuranose (R09009, EC 5.4.99.9). Catalysed by UDP-galactopyranose mutase: glf.
sn-Glycerol 3-phosphate <=> Glycerone phosphate. sn-Glycerol 3-phosphate + NAD+ <=> Glycerone phosphate + NADH + H+ (R00842, EC 1.1.1.94). Catalysed by glycerol-3-phosphate dehydrogenase (NAD(P)+): GJG85_15105.
sn-Glycerol 3-phosphate <=> Glycerone phosphate. sn-Glycerol 3-phosphate + NADP+ <=> Glycerone phosphate + NADPH + H+ (R00844, EC 1.1.1.94). Catalysed by glycerol-3-phosphate dehydrogenase (NAD(P)+): GJG85_15105.
sn-Glycerol 3-phosphate <=> Glycerol. ATP + Glycerol <=> ADP + sn-Glycerol 3-phosphate (R00847, EC 2.7.1.30). Catalysed by glycerol kinase: glpK (GJG85_14225).
sn-Glycerol 3-phosphate <=> Glycerone phosphate. sn-Glycerol 3-phosphate + FAD <=> Glycerone phosphate + FADH2 (R00848, EC 1.1.5.3). Catalysed by glycerol-3-phosphate dehydrogenase: GJG85_14220.
sn-Glycerol 3-phosphate <=> 1-Acyl-sn-glycerol 3-phosphate. Acyl phosphate + sn-Glycerol 3-phosphate <=> 1-Acyl-sn-glycerol 3-phosphate + Orthophosphate (R12241, EC 2.3.1.275). Catalysed by acyl phosphate:glycerol-3-phosphate acyltransferase: plsY (GJG85_13605).
1,2-Diacyl-sn-glycerol <=> Phosphatidate. ATP + 1,2-Diacyl-sn-glycerol <=> ADP + Phosphatidate (R02240, EC 2.7.1.107). Catalysed by diacylglycerol kinase (ATP): GJG85_12105.
N-Acetyl-D-glucosamine 6-phosphate <=> D-Glucosamine 6-phosphate. N-Acetyl-D-glucosamine 6-phosphate + H2O <=> D-Glucosamine 6-phosphate + Acetate (R02059, EC 3.5.1.25). Catalysed by N-acetylglucosamine-6-phosphate deacetylase: nagA (GJG85_14970).
1-Aminocyclopropane-1-carboxylate <=> 2-Oxobutanoate. 1-Aminocyclopropane-1-carboxylate + H2O <=> 2-Oxobutanoate + Ammonia (R00997, EC 3.5.99.7). Catalysed by 1-aminocyclopropane-1-carboxylate deaminase: GJG85_34545.
Globotriaosylceramide <=> Globoside. H2O + Globoside <=> N-Acetyl-D-galactosamine + Globotriaosylceramide (R05963, EC 3.2.1.52). Catalysed by hexosaminidase: GJG85_14950.
GM3 <=> GM2. GM2 + H2O <=> GM3 + N-Acetyl-D-galactosamine (R06004, EC 3.2.1.52). Catalysed by hexosaminidase: GJG85_14950.
Ethanolamine <=> Acetaldehyde. Ethanolamine <=> Acetaldehyde + Ammonia (R00749, EC 4.3.1.7). Catalysed by ethanolamine ammonia-lyase large subunit: eutB (GJG85_00890); ethanolamine ammonia-lyase small subunit: eutC (GJG85_00895).
CDP-diacylglycerol <=> Phosphatidylglycerophosphate. CDP-diacylglycerol + sn-Glycerol 3-phosphate <=> CMP + Phosphatidylglycerophosphate (R01801, EC 2.7.8.5). Catalysed by CDP-diacylglycerol---glycerol-3-phosphate 3-phosphatidyltransferase: pgsA (GJG85_05680).
Phosphatidylglycerophosphate <=> Phosphatidylglycerol. Phosphatidylglycerophosphate + H2O <=> Phosphatidylglycerol + Orthophosphate (R02029, EC 3.1.3.27). Catalysed by phosphatidylglycerophosphatase A: GJG85_03215.
Cardiolipin <=> Phosphatidylglycerol. 2 Phosphatidylglycerol <=> Cardiolipin + Glycerol (R07390, EC 2.7.8.-). Catalysed by cardiolipin synthase A/B: cls (GJG85_10715), clsB (GJG85_14440).
D-Glucose 6-phosphate <=> D-Glucose. ATP + D-Glucose <=> ADP + D-Glucose 6-phosphate (R00299, EC 2.7.1.2). Catalysed by glucokinase: GJG85_04750.
D-Glucose 6-phosphate <=> D-Fructose 6-phosphate (R00771, EC 5.3.1.9). Catalysed by glucose-6-phosphate isomerase: GJG85_10135.
D-Ornithine <=> 5-Amino-2-oxopentanoic acid. D-Ornithine + 2-Oxo acid <=> 5-Amino-2-oxopentanoic acid + D-Amino acid (R02459, EC 2.6.1.21). Catalysed by D-alanine transaminase: GJG85_15295.
Lactosylceramide sulfate <=> Gangliotriaosylceramide-II3 sulfate. Gangliotriaosylceramide-II3 sulfate + H2O <=> Lactosylceramide sulfate + N-Acetyl-D-galactosamine (R12963, EC 3.2.1.52). Catalysed by hexosaminidase: GJG85_14950.
Glutathione <=> Cys-Gly. Glutathione + H2O <=> Cys-Gly + L-Glutamate (R00494, EC 3.4.19.13). Catalysed by gamma-glutamyltranspeptidase / glutathione hydrolase: GJG85_14200, ggt (GJG85_15245), ggt (GJG85_17670), ggt (GJG85_20705), GJG85_30595.
Cys-Gly <=> Glycine + L-Cysteine. Cys-Gly + H2O <=> L-Cysteine + Glycine (R00899, EC 3.4.11.1, 3.4.11.2). Catalysed by leucyl aminopeptidase: GJG85_13070; aminopeptidase N: GJG85_02485, pepN (GJG85_05025).
Glutathione <=> (5-L-Glutamyl)-L-amino acid. Glutathione + L-Amino acid <=> Cys-Gly + (5-L-Glutamyl)-L-amino acid (R01262, EC 2.3.2.2). Catalysed by gamma-glutamyltranspeptidase / glutathione hydrolase: GJG85_14200, ggt, GJG85_30595.
Glutathione <=> R-S-Glutathione. RX + Glutathione <=> Halide + R-S-Glutathione (R03522, EC 2.5.1.18). Catalysed by glutathione S-transferase: GJG85_01395, GJG85_08725, GJG85_11875, GJG85_15605, GJG85_15645, GJG85_16075, GJG85_23995, GJG85_24150, GJG85_24360, GJG85_24475, gstA (GJG85_26560), GJG85_26910, GJG85_27185, GJG85_27645, GJG85_27960, GJG85_28600, GJG85_29140.
R-S-Glutathione <=> R-S-Cysteinylglycine. R-S-Glutathione + H2O <=> R-S-Cysteinylglycine + L-Glutamate (R03916, EC 2.3.2.2). Catalysed by gamma-glutamyltranspeptidase / glutathione hydrolase: GJG85_14200, ggt, GJG85_30595.
R-S-Cysteinylglycine <=> S-Substituted L-cysteine. R-S-Cysteinylglycine + H2O <=> S-Substituted L-cysteine + Glycine (R04951, EC 3.4.11.1, 3.4.11.2). Catalysed by leucyl aminopeptidase: GJG85_13070; aminopeptidase N: GJG85_02485, pepN.
Glutathione disulfide <=> Glutathione. 2 Glutathione + NADP+ <=> Glutathione disulfide + NADPH + H+ (R00115, EC 1.8.1.7). Catalysed by glutathione reductase (NADPH): gor (GJG85_15905).
Glutathione <=> 5-Oxoproline + Cys-Gly. Glutathione <=> Cys-Gly + 5-Oxoproline (R11861, EC 4.3.2.7). Catalysed by glutathione-specific gamma-glutamylcyclotransferase: GJG85_14310.
Glutathione disulfide <=> Glutathione. Hydrogen peroxide + 2 Glutathione <=> Glutathione disulfide + 2 H2O (R00274, EC 1.11.1.9). Catalysed by glutathione peroxidase: GJG85_10720.
Glutathione disulfide <=> Glutathione. 2 Glutathione + ROOH <=> Glutathione disulfide + H2O + ROH (R12578, EC 1.11.1.27). Catalysed by glutaredoxin/glutathione-dependent peroxiredoxin: GJG85_02890.
L-Fuculose 1-phosphate <=> Glycerone phosphate. L-Fuculose 1-phosphate <=> Glycerone phosphate + (S)-Lactaldehyde (R02262, EC 4.1.2.17). Catalysed by L-fuculose-phosphate aldolase: GJG85_25065.
L-Fucose <=> L-Fucono-1,5-lactone. L-Fucose + NAD+ <=> L-Fucono-1,5-lactone + NADH + H+ (R08926, EC 1.1.1.122). Catalysed by D-threo-aldose 1-dehydrogenase: GJG85_31150, GJG85_32695.
L-Fucono-1,5-lactone <=> L-Fuconate. L-Fucono-1,5-lactone + H2O <=> L-Fuconate (R10689, EC 3.1.1.120). Catalysed by L-fucono-1,5-lactonase: GJG85_22460, GJG85_32700.
Nitroalkane <=> Nitrite. Ethylnitronate + Oxygen + Reduced FMN <=> Acetaldehyde + Nitrite + FMN + H2O (R00025, EC 1.13.12.16). Catalysed by nitronate monooxygenase: GJG85_01295, GJG85_09065, GJG85_15720, GJG85_21505, GJG85_21620.
Peptide <=> L-Proline. Peptide + H2O <=> L-Proline + Peptide (R00135, EC 3.4.11.5). Catalysed by proline iminopeptidase: pip (GJG85_17355), GJG85_22915.
Pyridoxal <=> Pyridoxal phosphate. Pyridoxal phosphate + H2O <=> Pyridoxal + Orthophosphate (R00173, EC 3.1.3.74). Catalysed by sugar-phosphatase / pyridoxal phosphatase: GJG85_01140.
(R)-Malate <=> Pyruvate. (R)-Malate + NAD+ <=> Pyruvate + CO2 + NADH + H+ (R00215, EC 1.1.1.83). Catalysed by tartrate dehydrogenase/decarboxylase / D-malate dehydrogenase: GJG85_25510, GJG85_27810.
4-Hydroxy-2-oxoglutarate <=> Glyoxylate. 4-Hydroxy-2-oxoglutarate <=> Pyruvate + Glyoxylate (R00470, EC 4.1.3.42). Catalysed by 2-dehydro-3-deoxyphosphogluconate aldolase / (4S)-4-hydroxy-2-oxoglutarate aldolase: eda.
L-Asparagine <=> L-Aspartate. L-Asparagine + H2O <=> L-Aspartate + Ammonia (R00485, EC 3.5.1.1). Catalysed by L-asparaginase: GJG85_09690; L-asparaginase / beta-aspartyl-peptidase: GJG85_17580.
Formamide <=> Ammonia. Formamide + H2O <=> Formate + Ammonia (R00524, EC 3.5.1.49). Catalysed by formamidase: GJG85_20120.
Nitrile <=> Ammonia. Nitrile + 2 H2O <=> Carboxylate + Ammonia (R00540, EC 3.5.5.1). Catalysed by nitrilase: GJG85_03580.
L-Asparagine <=> L-Aspartate. ATP + L-Aspartate + L-Glutamine + H2O <=> AMP + Diphosphate + L-Asparagine + L-Glutamate (R00578, EC 6.3.5.4). Catalysed by asparagine synthase (glutamine-hydrolysing): GJG85_09105, asnB (GJG85_21200), asnB (GJG85_34505).
ITP <=> IMP. ITP + H2O <=> IMP + Diphosphate (R00720, EC 3.6.1.66). Catalysed by XTP/dITP diphosphohydrolase: rdgB.
ITP <=> IDP. ATP + IDP <=> ADP + ITP (R00722, EC 2.7.4.6). Catalysed by nucleoside-diphosphate kinase: GJG85_09355.
Ethanol <=> Acetaldehyde. Ethanol + NADP+ <=> Acetaldehyde + NADPH + H+ (R00746, EC 1.1.1.2). Catalysed by alcohol dehydrogenase (NADP+): GJG85_16475.
Ethanol <=> Acetaldehyde. Ethanol + NAD+ <=> Acetaldehyde + NADH + H+ (R00754, EC 1.1.1.1). Catalysed by S-(hydroxymethyl)glutathione dehydrogenase / alcohol dehydrogenase: GJG85_13835; alcohol dehydrogenase, propanol-preferring: adhP, GJG85_32420.
Mannitol <=> D-Fructose. Mannitol + NAD+ <=> D-Fructose + NADH + H+ (R00868, EC 1.1.1.11). Catalysed by D-arabinitol 4-dehydrogenase: GJG85_13745.
D-Sorbitol <=> D-Fructose. D-Sorbitol + NAD+ <=> D-Fructose + NADH + H+ (R00875, EC 1.1.1.-). Catalysed by galactitol 2-dehydrogenase / sorbitol dehydrogenase: GJG85_13795.
D-Ribose <=> D-Ribose 5-phosphate. ATP + D-Ribose <=> ADP + D-Ribose 5-phosphate (R01051, EC 2.7.1.15). Catalysed by ribokinase: rbsK (GJG85_08185), rbsK (GJG85_30965).
ADP-ribose <=> D-Ribose 5-phosphate. ADP-ribose + H2O <=> AMP + D-Ribose 5-phosphate (R01054, EC 3.6.1.13, 3.6.1.-). Catalysed by ADP-ribose diphosphatase: GJG85_11915.
O-Acetyl-L-homoserine <=> L-Homocysteine. O-Acetyl-L-homoserine + Hydrogen sulfide <=> L-Homocysteine + Acetate (R01287, EC 2.5.1.49). Catalysed by O-acetylhomoserine (thiol)-lyase: GJG85_27730.
Phenyllactate <=> Phenylpyruvate. Phenyllactate + NAD+ <=> Phenylpyruvate + NADH + H+ (R01370, EC 1.1.1.237). Catalysed by hydroxycarboxylate dehydrogenase B: GJG85_21610.
Phenyllactate <=> Phenylpyruvate. Phenyllactate + NADP+ <=> Phenylpyruvate + NADPH + H+ (R01371, EC 1.1.1.237). Catalysed by hydroxycarboxylate dehydrogenase B: GJG85_21610.
Acyl-[acyl-carrier protein] <=> trans-2,3-Dehydroacyl-[acyl-carrier protein]. Acyl-[acyl-carrier protein] + NADP+ <=> trans-2,3-Dehydroacyl-[acyl-carrier protein] + NADPH + H+ (R01404, EC 1.3.1.10). Catalysed by enoyl-[acyl-carrier protein] reductase I: fabI.
5-Methylcytosine <=> Thymine. 5-Methylcytosine + H2O <=> Thymine + Ammonia (R01411, EC 3.5.4.1). Catalysed by cytosine/creatinine deaminase: codA.
D-Xylose <=> D-Xylonolactone. D-Xylose + NAD+ <=> D-Xylonolactone + NADH + H+ (R01429, EC 1.1.1.175). Catalysed by D-xylose 1-dehydrogenase: GJG85_03190.
D-Xylonate <=> 2-Dehydro-3-deoxy-D-xylonate. D-Xylonate <=> 2-Dehydro-3-deoxy-D-xylonate + H2O (R02429, EC 4.2.1.82). Catalysed by xylonate dehydratase: GJG85_32750.
D-Xylose <=> D-Xylulose (R01432, EC 5.3.1.5). Catalysed by xylose isomerase: xylA.
Cob(I)alamin <=> Cobamide coenzyme. ATP + Cob(I)alamin <=> Triphosphate + Cobamide coenzyme (R01492, EC 2.5.1.17). Catalysed by cob(I)alamin adenosyltransferase: GJG85_03730; cob(I)alamin adenosyltransferase: cobO.
Deoxycytidine <=> dCMP. dCMP + H2O <=> Deoxycytidine + Orthophosphate (R01664, EC 3.1.3.5). Catalysed by 5'/3'-nucleotidase: surE.
Pyridoxal <=> Pyridoxine. Pyridoxine + NADP+ <=> Pyridoxal + NADPH + H+ (R01708, EC 1.1.1.65). Catalysed by pyridoxine 4-dehydrogenase: GJG85_27160.
Pyridoxal <=> Pyridoxamine. Pyridoxamine + H2O + Oxygen <=> Pyridoxal + Ammonia + Hydrogen peroxide (R01710, EC 1.4.3.5). Catalysed by pyridoxamine 5'-phosphate oxidase: GJG85_08735, pdxH.
Pyridoxal <=> Pyridoxine. Pyridoxine + Oxygen <=> Pyridoxal + Hydrogen peroxide (R01711, EC 1.4.3.5). Catalysed by pyridoxamine 5'-phosphate oxidase: GJG85_08735, pdxH.
(R)-S-Lactoylglutathione <=> (R)-Lactate. (R)-S-Lactoylglutathione + H2O <=> Glutathione + (R)-Lactate (R01736, EC 3.1.2.6). Catalysed by hydroxyacylglutathione hydrolase: GJG85_01335, gloB (GJG85_06375).
2-Keto-D-gluconic acid <=> D-Gluconic acid. D-Gluconic acid + NADP+ <=> 2-Keto-D-gluconic acid + NADPH + H+ (R01739, EC 1.1.1.215). Catalysed by glyoxylate/hydroxypyruvate/2-ketogluconate reductase: GJG85_05480, GJG85_08935.
2-Keto-D-gluconic acid <=> D-Gluconic acid. D-Gluconic acid + FAD <=> 2-Keto-D-gluconic acid + FADH2 (R01741, EC 1.1.99.3). Catalysed by gluconate 2-dehydrogenase alpha chain: GJG85_17840; gluconate 2-dehydrogenase gamma chain: GJG85_17835; gluconate 2-dehydrogenase (acceptor) , cytochrome c subunit: GJG85_17845, GJG85_18875.
O-Acetyl-L-homoserine <=> L-Homoserine. Acetyl-CoA + L-Homoserine <=> CoA + O-Acetyl-L-homoserine (R01776, EC 2.3.1.31). Catalysed by homoserine O-acetyltransferase/O-succinyltransferase: GJG85_16450.
Quinate <=> 3-Dehydroquinate. Quinate + NAD+ <=> 3-Dehydroquinate + NADH + H+ (R01872, EC 1.1.1.24). Catalysed by quinate/shikimate dehydrogenase (NAD+): GJG85_23670.
D-Glucosamine <=> D-Glucosamine 6-phosphate. ATP + D-Glucosamine <=> ADP + D-Glucosamine 6-phosphate (R01961, EC 2.7.1.8). Catalysed by glucosamine kinase: GJG85_01135.
O-Acetyl-L-homoserine <=> L-Homocysteine. O-Acetyl-L-homoserine + Thiosulfate + Thioredoxin + H+ <=> L-Homocysteine + Sulfite + Thioredoxin disulfide + Acetate (R02026). Catalysed by O-acetylhomoserine (thiol)-lyase: GJG85_27730.
Imidazole-4-acetaldehyde <=> Imidazole-4-acetate. Imidazole-4-acetaldehyde + NAD+ + H2O <=> Imidazole-4-acetate + NADH + H+ (R04065, EC 1.2.1.3). Catalysed by aldehyde dehydrogenase (NAD+): GJG85_09070, GJG85_12805, GJG85_20205, GJG85_32910.
Nicotinamide-beta-riboside <=> Nicotinamide D-ribonucleotide. Nicotinamide D-ribonucleotide + H2O <=> Nicotinamide-beta-riboside + Orthophosphate (R02323, EC 3.1.3.5). Catalysed by 5'/3'-nucleotidase: surE.
Nicotinamide D-ribonucleotide <=> NAD+. ATP + Nicotinamide D-ribonucleotide <=> Diphosphate + NAD+ (R00137, EC 2.7.7.1, 2.7.7.18). Catalysed by nicotinate-nucleotide adenylyltransferase: GJG85_12235; bifunctional NMN adenylyltransferase/nudix hydrolase: GJG85_21415.
Nicotinamide D-ribonucleotide <=> Nicotinamide. Nicotinamide D-ribonucleotide + Diphosphate <=> Nicotinamide + 5-Phospho-alpha-D-ribose 1-diphosphate (R01271, EC 2.4.2.12). Catalysed by nicotinamide phosphoribosyltransferase: GJG85_21410.
Nicotinamide D-ribonucleotide <=> Nicotinate D-ribonucleotide. Nicotinamide D-ribonucleotide + H2O <=> Nicotinate D-ribonucleotide + Ammonia (R02322, EC 3.5.1.42). Catalysed by nicotinamide-nucleotide amidase: GJG85_03210.
L-Rhamnofuranose <=> L-Rhamnono-1,4-lactone. L-Rhamnofuranose + NAD+ <=> L-Rhamnono-1,4-lactone + NADH + H+ (R03942, EC 1.1.1.173). Catalysed by L-rhamnose 1-dehydrogenase: GJG85_33085.
L-Rhamnonate <=> 2-Dehydro-3-deoxy-L-rhamnonate. L-Rhamnonate <=> 2-Dehydro-3-deoxy-L-rhamnonate + H2O (R03774, EC 4.2.1.90). Catalysed by L-rhamnonate dehydratase: rhmD (GJG85_33080).
2,4-Diketo-3-deoxy-L-fuconate <=> (S)-Lactate. 2,4-Diketo-3-deoxy-L-fuconate + H2O <=> (S)-Lactate + Pyruvate (R10691, EC 3.7.1.26). Catalysed by 2,4-didehydro-3-deoxy-L-rhamnonate hydrolase: GJG85_22490, GJG85_24765.
Deoxycytidine <=> Deoxyuridine. Deoxycytidine + H2O <=> Deoxyuridine + Ammonia (R02485, EC 3.5.4.5). Catalysed by cytidine deaminase: GJG85_30310.
Deoxyuridine <=> dUMP. dUMP + H2O <=> Deoxyuridine + Orthophosphate (R02102, EC 3.1.3.5). Catalysed by 5'/3'-nucleotidase: surE.
Deoxyuridine <=> Uracil. Deoxyuridine + Orthophosphate <=> Uracil + 2-Deoxy-D-ribose 1-phosphate (R02484, EC 2.4.2.4). Catalysed by thymidine phosphorylase: deoA.
(R)-Lactaldehyde <=> Methylglyoxal. (R)-Lactaldehyde + NAD+ <=> Methylglyoxal + NADH + H+ (R02527, EC 1.1.1.79). Catalysed by glyoxylate/hydroxypyruvate reductase: GJG85_15685, GJG85_32845.
(R)-S-Lactoylglutathione <=> Methylglyoxal. (R)-S-Lactoylglutathione <=> Glutathione + Methylglyoxal (R02530, EC 4.4.1.5). Catalysed by lactoylglutathione lyase: gloA (GJG85_14355).
beta-D-Fructose 6-phosphate <=> alpha-D-Glucose 6-phosphate. alpha-D-Glucose 6-phosphate <=> beta-D-Fructose 6-phosphate (R02740, EC 5.3.1.9). Catalysed by glucose-6-phosphate isomerase: GJG85_10135.
2-Deoxy-D-ribose 5-phosphate <=> D-Glyceraldehyde 3-phosphate. 2-Deoxy-D-ribose 5-phosphate <=> D-Glyceraldehyde 3-phosphate + Acetaldehyde (R01066, EC 4.1.2.4). Catalysed by deoxyribose-phosphate aldolase: GJG85_34625.
2-Deoxy-D-ribose 5-phosphate <=> Deoxyribose. 2-Deoxy-D-ribose 5-phosphate + ADP <=> Deoxyribose + ATP (R02750, EC 2.7.1.15, 2.7.1.229). Catalysed by ribokinase: rbsK; deoxyribokinase: rbsK (GJG85_34605).
3-Oxoacyl-[acyl-carrier protein] <=> (3R)-3-Hydroxyacyl-[acyl-carrier protein]. (3R)-3-Hydroxyacyl-[acyl-carrier protein] + NADP+ <=> 3-Oxoacyl-[acyl-carrier protein] + NADPH + H+ (R02767, EC 1.1.1.100). Catalysed by 3-oxoacyl-[acyl-carrier protein] reductase: fabG, GJG85_07110, GJG85_12210, GJG85_12630, GJG85_12810, GJG85_13230, GJG85_20965, GJG85_27365, GJG85_29450, GJG85_29510, GJG85_29690.
(3R)-3-Hydroxyacyl-[acyl-carrier protein] <=> trans-2,3-Dehydroacyl-[acyl-carrier protein]. (3R)-3-Hydroxyacyl-[acyl-carrier protein] <=> trans-2,3-Dehydroacyl-[acyl-carrier protein] + H2O (R10208, EC 4.2.1.59). Catalysed by 3-hydroxyacyl-[acyl-carrier-protein] dehydratase: fabZ.
UDP-N-acetylmuramoyl-L-alanine <=> UDP-N-acetylmuramoyl-L-alanyl-D-glutamate. ATP + UDP-N-acetylmuramoyl-L-alanine + D-Glutamate <=> ADP + Orthophosphate + UDP-N-acetylmuramoyl-L-alanyl-D-glutamate (R02783, EC 6.3.2.9). Catalysed by UDP-N-acetylmuramoylalanine--D-glutamate ligase: GJG85_02845.
UDP-N-acetylmuramoyl-L-alanyl-gamma-D-glutamyl-L-lysine <=> UDPMurNAc(oyl-L-Ala-D-gamma-Glu-L-Lys-D-Ala-D-Ala). ATP + UDP-N-acetylmuramoyl-L-alanyl-gamma-D-glutamyl-L-lysine + D-Alanyl-D-alanine <=> ADP + Orthophosphate + UDPMurNAc(oyl-L-Ala-D-gamma-Glu-L-Lys-D-Ala-D-Ala) (R04573, EC 6.3.2.10). Catalysed by UDP-N-acetylmuramoyl-tripeptide--D-alanyl-D-alanine ligase: murF.
